Delftia acidovorans SPH-1 (cgj-tang/MAMBO_MCMC_run): Propanoate metabolism
Organism: Delftia acidovorans
11 reactions and 41 genes.
The model file names no subsystems; reactions are grouped by the subsystem or pathway that their identifiers have in BiGG, VMH, KEGG or MetaCyc, so a group may be only a fragment of its pathway.

- 2-Hydroxybutyrate + NAD+ <=> 2-Oxobutanoate + H+ + NADH in the cytosol. 2-Hydroxybutyrate:NAD+ oxidoreductase (EC 1.1.1.27), encoded by g.1274.peg.5577 or g.1274.peg.5127 or g.1274.peg.2808 or g.1274.peg.4613 or g.1274.peg.4896 or g.1274.peg.268.
- acetoacetate + ATP + CoA => Acetoacetyl-CoA + AMP + Diphosphate in the cytosol. Acetoacetyl-CoA:acetate CoA-transferase (EC 6.2.1.16), encoded by g.1274.peg.1909 or g.1274.peg.5362 or ((g.1274.peg.2344 or g.1274.peg.1248 or g.1274.peg.4198 or g.1274.peg.1969 or g.1274.peg.528 or g.1274.peg.6029 or g.1274.peg.5924 or g.1274.peg.722 or g.1274.peg.1976 or g.1274.peg.177 or g.1274.peg.2610 or g.1274.peg.2217 or g.1274.peg.3102 or g.1274.peg.754 or g.1274.peg.3143 or g.1274.peg.4543 or g.1274.peg.3351 or g.1274.peg.4808 or g.1274.peg.5960 or g.1274.peg.3372 or g.1274.peg.2860 or g.1274.peg.535 or g.1274.peg.6083) and g.1274.peg.5227).
- ATP + CoA + propionate => AMP + Propanoyl-CoA + Diphosphate in the cytosol. acetyl-CoA synthase (propionate) (EC 6.2.1.16), encoded by g.1274.peg.3247.
- ATP + Bicarbonate + Propanoyl-CoA => ADP + H+ + (S)-methylmalonyl-CoA(5-) + phosphate in the cytosol. Propionyl-CoA carboxylase (EC 6.4.1.3), encoded by g.1274.peg.3525 or g.1274.peg.3927.
- H2O + (S)-methylmalonyl-CoA(5-) <=> Methylmalonate + CoA + H+ in the cytosol. (S)-Methylmalonyl-CoA hydrolase, encoded by g.1274.peg.5838 or g.1274.peg.396.
- (S)-methylmalonyl-CoA(5-) + pyruvate <=> Oxaloacetate + Propanoyl-CoA in the cytosol. S 2 Methyl 3 oxopropanoyl CoA pyruvate carboxyltransferase, encoded by g.1274.peg.498.
- Malonyl-CoA + pyruvate <=> Acetyl-CoA + Oxaloacetate in the cytosol. Malonyl CoA pyruvate carboxytransferase, encoded by g.1274.peg.498.
- Homocitrate <=> H2O + cis-Homoaconitate (iAF692) in the cytosol. 2-Hydroxybutane-1,2,4-tricarboxylate hydro-lyase, encoded by g.1274.peg.1741.
- Succinyl-CoA <=> (R)-methylmalonyl-CoA(5-) in the cytosol. Methylmalonyl-CoA mutase (EC 5.4.99.2), encoded by g.1274.peg.3683.
- CoA + 3-oxopropanoate + NADP+ <=> H+ + Malonyl-CoA + NADPH in the cytosol. 3-Oxopropanoate:NADP+ oxidoreductase (decarboxylating, CoA-acetylating), encoded by g.1274.peg.4686.
- CoA + (S)-Methylmalonate semialdehyde + NAD+ => CO2 + NADH + Propanoyl-CoA in the cytosol. (S)-Methylmalonate semialdehyde:NAD+ oxidoreductase (CoA-propanoylating) (EC 1.2.1.27), no gene assigned.